A KEGG organism pathway
Organism: Candidatus Filomicrobium marinum W (Prokaryotes > Bacteria > Alphaproteobacteria > Filomicrobium) (part 2 of 2)
The steps and any description are KEGG's general ones. This genome's genes are matched to them by orthology.

[Further reactions]
Toluene <=> Benzyl alcohol. Benzyl alcohol + 2 Oxidized ferredoxin + H2O <=> Toluene + Oxygen + 2 Reduced ferredoxin + 2 H+ (R02550, EC 1.14.15.26, 1.14.13.-). Catalysed by toluene monooxygenase system ferredoxin subunit: msmC (BN1229_v1_3547); toluene monooxygenase electron transfer component: msmD (BN1229_v1_3546).
Nitrate <=> Nitrite. Nitrate + Hydroquinone <=> Nitrite + Quinone + H2O (R09497, EC 1.7.5.1). Catalysed by nitrate reductase / nitrite oxidoreductase, alpha subunit: narG; nitrate reductase / nitrite oxidoreductase, beta subunit: narY; nitrate reductase gamma subunit: narI.
Methanol <=> Formaldehyde. Methanol + 2 Ferricytochrome cL <=> Formaldehyde + 2 Ferrocytochrome cL + 2 H+ (R01146, EC 1.1.2.10, 1.1.2.7). Catalysed by methanol dehydrogenase (cytochrome c) subunit 1: mxaF (BN1229_v1_2515); methanol dehydrogenase (cytochrome c) subunit 2: mxaI (BN1229_v1_2518); lanthanide-dependent methanol dehydrogenase: xoxF (BN1229_v1_0562), xoxF (BN1229_v1_2382).
Thiosulfate <=> Sulfate. Thiosulfate + 5 H2O + 8 Ferricytochrome c <=> 2 Sulfate + 8 Ferrocytochrome c + 10 H+ (R10151). Catalysed by L-cysteine S-thiosulfotransferase: soxA (BN1229_v1_0548), soxA (BN1229_v1_2944); L-cysteine S-thiosulfotransferase: BN1229_v1_0545, BN1229_v1_2945; S-sulfosulfanyl-L-cysteine sulfohydrolase: BN1229_v1_3694; sulfane dehydrogenase subunit SoxC: SoxC (BN1229_v1_3560), BN1229_v1_3695; sulfur-oxidizing protein SoxY: BN1229_v1_0546, BN1229_v1_0560, BN1229_v1_1558, BN1229_v1_2889, BN1229_v1_3691; sulfur-oxidizing protein SoxZ: BN1229_v1_0547, soxZ (BN1229_v1_2890), BN1229_v1_3692; S-disulfanyl-L-cysteine oxidoreductase SoxD: SoxD (BN1229_v1_3559), BN1229_v1_3696.
Hydrogen sulfide <=> Sulfur. Hydrogen sulfide + 2 Ferricytochrome c <=> Sulfur + 2 Ferrocytochrome c + 2 H+ (R09499, EC 1.8.2.3). Catalysed by sulfide dehydrogenase [flavocytochrome c] flavoprotein chain: fccB (BN1229_v1_2541), fccB (BN1229_v1_3674); cytochrome subunit of sulfide dehydrogenase: BN1229_v1_2542.
(Z)-But-2-ene-1,2,3-tricarboxylate <=> (2S,3R)-3-Hydroxybutane-1,2,3-tricarboxylate. (2S,3R)-3-Hydroxybutane-1,2,3-tricarboxylate <=> (Z)-But-2-ene-1,2,3-tricarboxylate + H2O (R04425, EC 4.2.1.99). Catalysed by aconitate hydratase A / 2-methylisocitrate dehydratase: acnA.
Nitric oxide <=> Nitrous oxide. 2 Nitric oxide + 2 Ferrocytochrome c + 2 H+ <=> Nitrous oxide + 2 Ferricytochrome c + H2O (R00294, EC 1.7.2.5). Catalysed by nitric oxide reductase subunit C: norC (BN1229_v1_3121); nitric oxide reductase subunit B: norB (BN1229_v1_3123).
Acetate <=> Acetyl-CoA. ATP + Acetate + CoA <=> ADP + Acetyl-CoA + Orthophosphate (R00229, EC 6.2.1.13). Catalysed by acetate---CoA ligase (ADP-forming): BN1229_v1_0803.
Acetaldehyde <=> Acetate. Acetaldehyde + NADP+ + H2O <=> Acetate + NADPH + H+ (R00711, EC 1.2.1.-). Catalysed by aldehyde dehydrogenase: acoD (BN1229_v1_3729).
Glycolate <=> Glyoxylate. Glycolate + Oxygen <=> Glyoxylate + Hydrogen peroxide (R00475, EC 1.1.3.15). Catalysed by glycolate dehydrogenase FAD-linked subunit: glcD (BN1229_v1_0174); glycolate dehydrogenase FAD-binding subunit: BN1229_v1_0175; glycolate dehydrogenase iron-sulfur subunit: glcF (BN1229_v1_0176).
Glycolate <=> Glyoxylate. Glycolate + Acceptor <=> Glyoxylate + Reduced acceptor (R00476, EC 1.1.99.14). Catalysed by glycolate dehydrogenase FAD-linked subunit: glcD; glycolate dehydrogenase FAD-binding subunit: BN1229_v1_0175; glycolate dehydrogenase iron-sulfur subunit: glcF.
Glycolate <=> Glyoxylate. Glycolate + NAD+ <=> Glyoxylate + NADH + H+ (R00717, EC 1.1.1.26). Catalysed by glyoxylate reductase: gyaR.
Pyruvate <=> Phosphoenolpyruvate. ATP + Pyruvate <=> ADP + Phosphoenolpyruvate (R00200, EC 2.7.1.40). Catalysed by pyruvate kinase: pyk (BN1229_v1_2325).
Pyruvate <=> Acetyl-CoA. Pyruvate + CoA + NAD+ <=> Acetyl-CoA + CO2 + NADH + H+ (R00209, EC 1.2.1.104). Catalysed by pyruvate dehydrogenase E1 component: aceE (BN1229_v1_2183); dihydrolipoyl dehydrogenase: lpd (BN1229_v1_1127), pdhL (BN1229_v1_2185); pyruvate dehydrogenase E2 component (dihydrolipoyllysine-residue acetyltransferase): pdhB (BN1229_v1_2184), BN1229_v1_2810.
Pyruvate + Succinate semialdehyde <=> 2,4-Dihydroxyhept-2-enedioate. Succinate semialdehyde + Pyruvate <=> 2,4-Dihydroxyhept-2-enedioate (R01647, EC 4.1.2.52). Catalysed by 4-hydroxy-2-oxoheptanedioate aldolase: BN1229_v1_1208.
Succinate semialdehyde <=> Succinate. Succinate semialdehyde + NAD+ + H2O <=> Succinate + NADH + H+ (R00713, EC 1.2.1.16). Catalysed by succinate-semialdehyde dehydrogenase / glutarate-semialdehyde dehydrogenase: gabD.
Succinate semialdehyde <=> Succinate. Succinate semialdehyde + NADP+ + H2O <=> Succinate + NADPH + H+ (R00714, EC 1.2.1.16, 1.2.1.79). Catalysed by succinate-semialdehyde dehydrogenase / glutarate-semialdehyde dehydrogenase: gabD.
(S)-3-Hydroxybutanoyl-CoA <=> Acetoacetyl-CoA. (S)-3-Hydroxybutanoyl-CoA + NADP+ <=> Acetoacetyl-CoA + NADPH + H+ (R01976, EC 1.1.1.157). Catalysed by 3-hydroxybutyryl-CoA dehydrogenase: BN1229_v1_0806, hbdA.
L-Glutamate <=> L-Glutamine. 2 L-Glutamate + NADP+ <=> L-Glutamine + 2-Oxoglutarate + NADPH + H+ (R00114, EC 1.4.1.13). Catalysed by glutamate synthase (NADPH) large chain: gltB; glutamate synthase (NADPH) small chain: gltD.
L-Glutamate <=> 2-Oxoglutarate. L-Glutamate + NAD+ + H2O <=> 2-Oxoglutarate + Ammonia + NADH + H+ (R00243, EC 1.4.1.3). Catalysed by glutamate dehydrogenase (NAD(P)+): BN1229_v1_0551.
2-Oxoglutarate <=> Succinyl-CoA. 2-Oxoglutarate + CoA + NAD+ <=> Succinyl-CoA + CO2 + NADH + H+ (R08549, EC 1.2.1.105). Catalysed by 2-oxoglutarate dehydrogenase E1 component: sucA (BN1229_v1_1125); dihydrolipoyl dehydrogenase: lpd, pdhL; 2-oxoglutarate dehydrogenase E2 component (dihydrolipoamide succinyltransferase): sucB (BN1229_v1_1126).
L-Glutamate <=> L-Glutamyl-tRNA(Glu). tRNA(Glu) + L-Glutamate + ATP <=> L-Glutamyl-tRNA(Glu) + Diphosphate + AMP (R05578, EC 6.1.1.17). Catalysed by glutamyl-tRNA synthetase: gltX (BN1229_v1_2966), gltX (BN1229_v1_3052).
5-Aminolevulinate <=> Porphobilinogen. 2 5-Aminolevulinate <=> Porphobilinogen + 2 H2O (R00036, EC 4.2.1.24). Catalysed by porphobilinogen synthase: hemB (BN1229_v1_3351).
Porphobilinogen <=> Hydroxymethylbilane. 4 Porphobilinogen + H2O <=> Hydroxymethylbilane + 4 Ammonia (R00084, EC 2.5.1.61). Catalysed by hydroxymethylbilane synthase: hemC (BN1229_v1_1177).
Hydroxymethylbilane <=> Uroporphyrinogen III. Hydroxymethylbilane <=> Uroporphyrinogen III + H2O (R03165, EC 4.2.1.75). Catalysed by uroporphyrinogen-III synthase: BN1229_v1_1176.
Uroporphyrinogen III <=> Precorrin 2. 2 S-Adenosyl-L-methionine + Uroporphyrinogen III <=> 2 S-Adenosyl-L-homocysteine + Precorrin 2 (R03194, EC 2.1.1.107). Catalysed by uroporphyrin-III C-methyltransferase / precorrin-2 dehydrogenase / sirohydrochlorin ferrochelatase: cysG (BN1229_v1_0949), cysG (BN1229_v1_1474); uroporphyrin-III C-methyltransferase: BN1229_v1_3166.
Precorrin 2 <=> Sirohydrochlorin. Precorrin 2 + NAD+ <=> Sirohydrochlorin + NADH + H+ (R03947, EC 1.3.1.76). Catalysed by uroporphyrin-III C-methyltransferase / precorrin-2 dehydrogenase / sirohydrochlorin ferrochelatase: cysG.
3-Phospho-D-glycerate <=> 3-Phosphonooxypyruvate. 3-Phospho-D-glycerate + NAD+ <=> 3-Phosphonooxypyruvate + NADH + H+ (R01513, EC 1.1.1.95). Catalysed by D-3-phosphoglycerate dehydrogenase / 2-oxoglutarate reductase: serA (BN1229_v1_0249).
D-Ribose 5-phosphate <=> 5-Phospho-alpha-D-ribose 1-diphosphate. ATP + D-Ribose 5-phosphate <=> AMP + 5-Phospho-alpha-D-ribose 1-diphosphate (R01049, EC 2.7.6.1). Catalysed by ribose-phosphate pyrophosphokinase: prsA (BN1229_v1_3484).
D-Lysine <=> 6-Amino-2-oxohexanoate. D-Lysine + 2-Oxo acid <=> 6-Amino-2-oxohexanoate + D-Amino acid (R02851, EC 2.6.1.21). Catalysed by D-alanine transaminase: BN1229_v1_2792.
L-Serine <=> O-Acetyl-L-serine. L-Serine + Acetyl-CoA <=> O-Acetyl-L-serine + CoA (R00586, EC 2.3.1.30). Catalysed by serine O-acetyltransferase: cysE (BN1229_v1_2838).
Hydrogen sulfide + O-Acetyl-L-serine <=> Acetate + L-Cysteine. O-Acetyl-L-serine + Hydrogen sulfide <=> L-Cysteine + Acetate (R00897, EC 2.5.1.47). Catalysed by cysteine synthase: cysK (BN1229_v1_1203), BN1229_v1_3112.
L-Serine <=> 5,10-Methylenetetrahydromethanopterin. L-Serine + 5,6,7,8-Tetrahydromethanopterin <=> 5,10-Methylenetetrahydromethanopterin + Glycine + H2O (R09099, EC 2.1.2.1). Catalysed by glycine hydroxymethyltransferase: glyA.
5,10-Methylenetetrahydromethanopterin <=> 5,10-Methenyltetrahydromethanopterin. 5,10-Methylenetetrahydromethanopterin + NADP+ <=> 5,10-Methenyltetrahydromethanopterin + NADPH (R08059, EC 1.5.1.-). Catalysed by methylene-tetrahydromethanopterin dehydrogenase: mtdB (BN1229_v1_0588).
2-Phospho-D-glycerate <=> 3-Phospho-D-glycerate (R01518, EC 5.4.2.11). Catalysed by 2,3-bisphosphoglycerate-dependent phosphoglycerate mutase: gpmA (BN1229_v1_0891).
alpha-D-Glucose 6-phosphate <=> beta-D-Fructose 6-phosphate (R02740, EC 5.3.1.9). Catalysed by glucose-6-phosphate isomerase: BN1229_v1_0145.
Formate <=> CO2. Formate + NAD+ <=> H+ + CO2 + NADH (R00519, EC 1.17.1.9). Catalysed by formate dehydrogenase major subunit: BN1229_v1_1605, BN1229_v1_2696, BN1229_v1_3147, BN1229_v1_3575; formate dehydrogenase iron-sulfur subunit: fdhB (BN1229_v1_1607), fdhB (BN1229_v1_2697), BN1229_v1_3148; formate dehydrogenase subunit delta: BN1229_v1_3145; formate dehydrogenase subunit gamma: BN1229_v1_1609, BN1229_v1_2698, BN1229_v1_3149; formate dehydrogenase beta subunit: BN1229_v1_3576.
2,3-Dihydroxytoluene <=> 2-Hydroxy-6-keto-2,4-heptadienoate. 2,3-Dihydroxytoluene + Oxygen <=> 2-Hydroxy-6-keto-2,4-heptadienoate (R04089, EC 1.13.11.2). Catalysed by catechol 2,3-dioxygenase: BN1229_v1_4059.
Formylmethanofuran <=> Formate. Formylmethanofuran + H2O <=> Formate + Methanofuran (R08060, EC 1.2.7.12). Catalysed by formylmethanofuran dehydrogenase subunit A: fhcA; formylmethanofuran dehydrogenase subunit B: BN1229_v1_1878; formylmethanofuran dehydrogenase subunit C: BN1229_v1_0554.
Methylamine <=> Formaldehyde. Methylamine + H2O + 2 Amicyanin <=> Formaldehyde + Ammonia + 2 Reduced amicyanin + 2 H+ (R00606, EC 1.4.9.1). Catalysed by methylamine dehydrogenase light chain: mauA (BN1229_v1_3768); methylamine dehydrogenase heavy chain: mauB (BN1229_v1_3765).
Formaldehyde <=> 5,10-Methylenetetrahydromethanopterin. 5,6,7,8-Tetrahydromethanopterin + Formaldehyde <=> 5,10-Methylenetetrahydromethanopterin + H2O (R08058, EC 4.2.1.147). Catalysed by 5,6,7,8-tetrahydromethanopterin hydro-lyase: fae (BN1229_v1_0583), BN1229_v1_1275.
Methylamine <=> N-Methyl-L-glutamate. Methylamine + L-Glutamate <=> Ammonia + N-Methyl-L-glutamate (R01586, EC 2.1.1.21). Catalysed by methylamine---glutamate N-methyltransferase subunit A: glxB (BN1229_v1_1166); methylamine---glutamate N-methyltransferase subunit B: glxC (BN1229_v1_1167); methylamine---glutamate N-methyltransferase subunit C: BN1229_v1_1168.
N-Methyl-L-glutamate <=> Formaldehyde. N-Methyl-L-glutamate + Acceptor + H2O <=> L-Glutamate + Formaldehyde + Reduced acceptor (R00609, EC 1.5.99.5). Catalysed by methylglutamate dehydrogenase subunit A: soxB (BN1229_v1_1161); methylglutamate dehydrogenase subunit B: soxD (BN1229_v1_1162); methylglutamate dehydrogenase subunit C: soxA (BN1229_v1_1163); methylglutamate dehydrogenase subunit D: soxG (BN1229_v1_1164).
Toluene <=> 3-Cresol. Toluene + Oxygen + NADPH + H+ <=> 3-Cresol + NADP+ + H2O (R03562, EC 1.14.13.-). Catalysed by toluene monooxygenase system ferredoxin subunit: msmC; toluene monooxygenase electron transfer component: msmD.
Toluene <=> 4-Cresol. Toluene + NADH + H+ + Oxygen <=> 4-Cresol + NAD+ + H2O (R05666, EC 1.14.13.236). Catalysed by toluene monooxygenase system ferredoxin subunit: msmC; toluene monooxygenase electron transfer component: msmD.
L-Aspartate 4-semialdehyde <=> (2S,4S)-4-Hydroxy-2,3,4,5-tetrahydrodipicolinate. L-Aspartate 4-semialdehyde + Pyruvate <=> (2S,4S)-4-Hydroxy-2,3,4,5-tetrahydrodipicolinate + H2O (R10147, EC 4.3.3.7). Catalysed by 4-hydroxy-tetrahydrodipicolinate synthase: dapA (BN1229_v1_3024).
L-2,4-Diaminobutanoate <=> 1,3-Diaminopropane. L-2,4-Diaminobutanoate <=> 1,3-Diaminopropane + CO2 (R07650, EC 4.1.1.86). Catalysed by L-2,4-diaminobutyrate decarboxylase: BN1229_v1_3396.
3-Hydroxypimeloyl-CoA <=> 3-Oxopimeloyl-CoA. 3-Hydroxypimeloyl-CoA + NAD+ <=> 3-Oxopimeloyl-CoA + NADH + H+ (R05305, EC 1.1.1.35). Catalysed by 3-hydroxyacyl-CoA dehydrogenase / enoyl-CoA hydratase / 3-hydroxybutyryl-CoA epimerase: BN1229_v1_2884.
Urea <=> HCO3- + Ammonia. Urea + 2 H2O <=> HCO3- + 2 Ammonia (R13420, EC 3.5.1.5). Catalysed by urease subunit alpha: ureC (BN1229_v1_1712); urease subunit gamma/beta: ureAB (BN1229_v1_1711).
Ammonia <=> L-Glutamine. ATP + L-Glutamate + Ammonia <=> ADP + Orthophosphate + L-Glutamine (R00253, EC 6.3.1.2). Catalysed by glutamine synthetase: glnA (BN1229_v1_3074).
3'-Phosphoadenylyl sulfate <=> Adenylyl sulfate. 3'-Phosphoadenylyl sulfate + H2O <=> Adenylyl sulfate + Orthophosphate (R00508, EC 3.1.3.7). Catalysed by 3'(2'), 5'-bisphosphate nucleotidase: BN1229_v1_3660.
Sulfite <=> Sulfate. Sulfite + Quinone + H2O <=> Sulfate + Hydroquinone (R11487, EC 1.8.5.6). Catalysed by sulfite dehydrogenase (quinone) subunit SoeA: BN1229_v1_3568; sulfite dehydrogenase (quinone) subunit SoeB: BN1229_v1_3567; sulfite dehydrogenase (quinone) subunit SoeC: BN1229_v1_3566.
O-Succinyl-L-homoserine + Hydrogen sulfide <=> L-Homocysteine + Succinate (R01288, EC 2.5.1.-). Catalysed by O-succinylhomoserine sulfhydrylase: metZ (BN1229_v1_1329).
Thiosulfate <=> Sulfite. Thiosulfate + Cyanide ion <=> Sulfite + Thiocyanate (R01931, EC 2.8.1.1). Catalysed by thiosulfate/3-mercaptopyruvate sulfurtransferase: sseA (BN1229_v1_3113).
D-Glucose 1-phosphate <=> UDP-glucose. UTP + D-Glucose 1-phosphate <=> Diphosphate + UDP-glucose (R00289, EC 2.7.7.9). Catalysed by UTP--glucose-1-phosphate uridylyltransferase: exoN (BN1229_v1_2311).
UDP-glucose <=> UDP-glucuronate. UDP-glucose + H2O + 2 NAD+ <=> UDP-glucuronate + 2 NADH + 2 H+ (R00286, EC 1.1.1.22). Catalysed by UDPglucose 6-dehydrogenase: rkpK (BN1229_v1_3585).
O-Phospho-L-serine <=> L-Serine. O-Phospho-L-serine + H2O <=> L-Serine + Orthophosphate (R00582, EC 3.1.3.3). Catalysed by phosphoserine phosphatase: serB (BN1229_v1_3035).
Ethanol <=> Acetaldehyde. Ethanol + NADP+ <=> Acetaldehyde + NADPH + H+ (R00746, EC 1.1.1.2). Catalysed by alcohol/geraniol dehydrogenase (NADP+): yjgB (BN1229_v1_1228).
Ethanol <=> Acetaldehyde. Ethanol + NAD+ <=> Acetaldehyde + NADH + H+ (R00754, EC 1.1.1.1). Catalysed by alcohol dehydrogenase, propanol-preferring: adhA (BN1229_v1_1858).
D-Fructose 1-phosphate <=> Glycerone phosphate. D-Fructose 1-phosphate <=> Glycerone phosphate + D-Glyceraldehyde (R02568, EC 4.1.2.13). Catalysed by fructose-bisphosphate aldolase, class I: BN1229_v1_0216.
beta-D-Glucose <=> beta-D-Glucose 6-phosphate. ATP + beta-D-Glucose <=> ADP + beta-D-Glucose 6-phosphate (R01600, EC 2.7.1.2). Catalysed by glucokinase: BN1229_v1_0386.
alpha-D-Glucose <=> alpha-D-Glucose 6-phosphate. ATP + alpha-D-Glucose <=> ADP + alpha-D-Glucose 6-phosphate (R01786, EC 2.7.1.2). Catalysed by glucokinase: BN1229_v1_0386.
D-Glucose 1-phosphate <=> alpha-D-Glucose 6-phosphate (R00959, EC 5.4.2.2). Catalysed by phosphomannomutase / phosphoglucomutase: BN1229_v1_2577.
Benzoyl phosphate <=> Benzoate. Benzoyl phosphate + H2O <=> Benzoate + Orthophosphate (R01421, EC 3.6.1.7). Catalysed by acylphosphatase: acyP (BN1229_v1_2164).
Cholesterol <=> Cholest-4-en-3-one. Cholesterol + Oxygen <=> Cholest-4-en-3-one + Hydrogen peroxide (R01459, EC 1.1.3.6). Catalysed by cholesterol oxidase: BN1229_v1_0799, BN1229_v1_2934.
Pyridoxamine <=> Pyridoxal. Pyridoxamine + H2O + Oxygen <=> Pyridoxal + Ammonia + Hydrogen peroxide (R01710, EC 1.4.3.5). Catalysed by pyridoxamine 5'-phosphate oxidase: pdxH (BN1229_v1_2343).
Pyridoxine <=> Pyridoxal. Pyridoxine + Oxygen <=> Pyridoxal + Hydrogen peroxide (R01711, EC 1.4.3.5). Catalysed by pyridoxamine 5'-phosphate oxidase: pdxH.
L-Homoserine <=> O-Phospho-L-homoserine. ATP + L-Homoserine <=> ADP + O-Phospho-L-homoserine (R01771, EC 2.7.1.39). Catalysed by homoserine kinase type II: thrB (BN1229_v1_3868).
O-Phospho-L-homoserine <=> L-Threonine. O-Phospho-L-homoserine + H2O <=> L-Threonine + Orthophosphate (R01466, EC 4.2.3.1). Catalysed by threonine synthase: BN1229_v1_3458, thrC (BN1229_v1_3860).
L-Homoserine <=> L-Aspartate 4-semialdehyde. L-Homoserine + NAD+ <=> L-Aspartate 4-semialdehyde + NADH + H+ (R01773, EC 1.1.1.3). Catalysed by homoserine dehydrogenase: hom (BN1229_v1_0516).
L-Homoserine <=> L-Aspartate 4-semialdehyde. L-Homoserine + NADP+ <=> L-Aspartate 4-semialdehyde + NADPH + H+ (R01775, EC 1.1.1.3). Catalysed by homoserine dehydrogenase: hom.
L-Homoserine <=> O-Succinyl-L-homoserine. Succinyl-CoA + L-Homoserine <=> CoA + O-Succinyl-L-homoserine (R01777, EC 2.3.1.46). Catalysed by homoserine O-acetyltransferase/O-succinyltransferase: metX (BN1229_v1_2199).
N-Succinyl-LL-2,6-diaminoheptanedioate <=> LL-2,6-Diaminoheptanedioate. N-Succinyl-LL-2,6-diaminoheptanedioate + H2O <=> Succinate + LL-2,6-Diaminoheptanedioate (R02734, EC 3.5.1.18). Catalysed by succinyl-diaminopimelate desuccinylase: dapE (BN1229_v1_1335).
LL-2,6-Diaminoheptanedioate <=> meso-2,6-Diaminoheptanedioate (R02735, EC 5.1.1.7). Catalysed by diaminopimelate epimerase: dapF (BN1229_v1_0877).
meso-2,6-Diaminoheptanedioate <=> L-Lysine. meso-2,6-Diaminoheptanedioate <=> L-Lysine + CO2 (R00451, EC 4.1.1.20). Catalysed by diaminopimelate decarboxylase: lysA (BN1229_v1_1342).
L-Fuculose 1-phosphate <=> (S)-Lactaldehyde + Glycerone phosphate. L-Fuculose 1-phosphate <=> Glycerone phosphate + (S)-Lactaldehyde (R02262, EC 4.1.2.17). Catalysed by L-fuculose-phosphate aldolase: BN1229_v1_3500.
Geraniol <=> Geranial. Geraniol + NADP+ <=> Geranial + NADPH + H+ (R03581, EC 1.1.1.183). Catalysed by alcohol/geraniol dehydrogenase (NADP+): yjgB.
(2E)-5-Methylhexa-2,4-dienoyl-CoA <=> 3-Hydroxy-5-methylhex-4-enoyl-CoA. (2E)-5-Methylhexa-2,4-dienoyl-CoA + H2O <=> 3-Hydroxy-5-methylhex-4-enoyl-CoA (R08093, EC 4.2.1.17). Catalysed by enoyl-CoA hydratase: paaF, fadB; 3-hydroxyacyl-CoA dehydrogenase / enoyl-CoA hydratase / 3-hydroxybutyryl-CoA epimerase: BN1229_v1_2884.
3-Hydroxy-5-methylhex-4-enoyl-CoA <=> 5-Methyl-3-oxo-4-hexenoyl-CoA. 3-Hydroxy-5-methylhex-4-enoyl-CoA + NAD+ <=> 5-Methyl-3-oxo-4-hexenoyl-CoA + NADH + H+ (R08094, EC 1.1.1.35). Catalysed by 3-hydroxyacyl-CoA dehydrogenase / enoyl-CoA hydratase / 3-hydroxybutyryl-CoA epimerase: BN1229_v1_2884.
O-Phospho-L-serine <=> 3-Phosphonooxypyruvate. O-Phospho-L-serine + 2-Oxoglutarate <=> 3-Phosphonooxypyruvate + L-Glutamate (R04173, EC 2.6.1.52). Catalysed by phosphoserine aminotransferase: serC (BN1229_v1_0248).
2,3,4,5-Tetrahydrodipicolinate <=> (2S,4S)-4-Hydroxy-2,3,4,5-tetrahydrodipicolinate. 2,3,4,5-Tetrahydrodipicolinate + NAD+ + H2O <=> (2S,4S)-4-Hydroxy-2,3,4,5-tetrahydrodipicolinate + NADH + H+ (R04198, EC 1.17.1.8). Catalysed by 4-hydroxy-tetrahydrodipicolinate reductase: dapB (BN1229_v1_0893).
2,3,4,5-Tetrahydrodipicolinate <=> (2S,4S)-4-Hydroxy-2,3,4,5-tetrahydrodipicolinate. 2,3,4,5-Tetrahydrodipicolinate + NADP+ + H2O <=> (2S,4S)-4-Hydroxy-2,3,4,5-tetrahydrodipicolinate + NADPH + H+ (R04199, EC 1.17.1.8). Catalysed by 4-hydroxy-tetrahydrodipicolinate reductase: dapB.
2,3,4,5-Tetrahydrodipicolinate <=> N-Succinyl-2-L-amino-6-oxoheptanedioate. Succinyl-CoA + 2,3,4,5-Tetrahydrodipicolinate + H2O <=> CoA + N-Succinyl-2-L-amino-6-oxoheptanedioate (R04365, EC 2.3.1.117). Catalysed by 2,3,4,5-tetrahydropyridine-2,6-dicarboxylate N-succinyltransferase: dapD (BN1229_v1_1337).
N-Succinyl-LL-2,6-diaminoheptanedioate <=> N-Succinyl-2-L-amino-6-oxoheptanedioate. N-Succinyl-LL-2,6-diaminoheptanedioate + 2-Oxoglutarate <=> N-Succinyl-2-L-amino-6-oxoheptanedioate + L-Glutamate (R04475, EC 2.6.1.17). Catalysed by acetylornithine/N-succinyldiaminopimelate aminotransferase: argD (BN1229_v1_1324).
3-Sulfocatechol <=> 2-Hydroxymuconate. 3-Sulfocatechol + Oxygen + H2O <=> 2-Hydroxymuconate + Sulfite (R07795, EC 1.13.11.2). Catalysed by catechol 2,3-dioxygenase: BN1229_v1_4059.
Chloroacetic acid <=> Glycolate. Chloroacetic acid + H2O <=> Glycolate + Hydrochloric acid (R05287, EC 3.8.1.2). Catalysed by 2-haloacid dehalogenase: BN1229_v1_0065, BN1229_v1_1650.
2-Chloroethanol <=> Chloroacetaldehyde. 2-Chloroethanol + 2 Ferricytochrome cL <=> Chloroacetaldehyde + 2 Ferrocytochrome cL + 2 H+ (R09128, EC 1.1.2.7). Catalysed by methanol dehydrogenase (cytochrome c) subunit 1: mxaF; methanol dehydrogenase (cytochrome c) subunit 2: mxaI.
trans-3-Chloro-2-propene-1-ol <=> trans-3-Chloroallyl aldehyde. trans-3-Chloro-2-propene-1-ol + NAD+ <=> trans-3-Chloroallyl aldehyde + NADH + H+ (R05233, EC 1.1.1.1). Catalysed by alcohol dehydrogenase, propanol-preferring: adhA.
cis-3-Chloro-2-propene-1-ol <=> cis-3-Chloroallyl aldehyde. cis-3-Chloro-2-propene-1-ol + NAD+ <=> cis-3-Chloroallyl aldehyde + NADH + H+ (R05234, EC 1.1.1.1). Catalysed by alcohol dehydrogenase, propanol-preferring: adhA.
3-Vinylcatechol <=> 2-Hydroxy-6-oxoocta-2,4,7-trienoate. 3-Vinylcatechol + Oxygen <=> 2-Hydroxy-6-oxoocta-2,4,7-trienoate (R05404, EC 1.13.11.2). Catalysed by catechol 2,3-dioxygenase: BN1229_v1_4059.
Phenylpropanoate <=> cis-3-(Carboxy-ethyl)-3,5-cyclo-hexadiene-1,2-diol. Phenylpropanoate + Oxygen + NADH + H+ <=> cis-3-(Carboxy-ethyl)-3,5-cyclo-hexadiene-1,2-diol + NAD+ (R06782, EC 1.14.12.19). Catalysed by 3-phenylpropionate/trans-cinnamate dioxygenase ferredoxin reductase component: fdr.
4-Chlorocatechol <=> 5-Chloro-2-hydroxymuconic semialdehyde. 4-Chlorocatechol + Oxygen <=> 5-Chloro-2-hydroxymuconic semialdehyde (R05406, EC 1.13.11.2). Catalysed by catechol 2,3-dioxygenase: BN1229_v1_4059.
Lactoyl-CoA <=> (S)-Lactate. Lactoyl-CoA + Acetate <=> (S)-Lactate + Acetyl-CoA (R05508, EC 2.8.3.1). Catalysed by propionate CoA-transferase: BN1229_v1_3542.
N-Cyclohexylformamide <=> Cyclohexyl isocyanide. N-Cyclohexylformamide <=> Cyclohexyl isocyanide + H2O (R05771, EC 4.2.1.103). Catalysed by cyclohexyl-isocyanide hydratase: inhA (BN1229_v1_1635).
1-Hydroxymethylnaphthalene <=> 1-Naphthaldehyde. 1-Hydroxymethylnaphthalene + NAD+ <=> 1-Naphthaldehyde + NADH + H+ (R06917, EC 1.1.1.1). Catalysed by alcohol dehydrogenase, propanol-preferring: adhA.
(2-Naphthyl)methanol <=> 2-Naphthaldehyde. (2-Naphthyl)methanol + NAD+ <=> 2-Naphthaldehyde + NADH + H+ (R06927, EC 1.1.1.1). Catalysed by alcohol dehydrogenase, propanol-preferring: adhA.
Phenylacetonitrile <=> Phenylacetic acid. Phenylacetonitrile + 2 H2O <=> Phenylacetic acid + Ammonia (R07855, EC 3.5.5.1). Catalysed by nitrilase: BN1229_v1_1636, BN1229_v1_1717.
3-Hydroxy-5-oxohexanoate <=> 3-Hydroxy-5-oxohexanoyl-CoA. 3-Hydroxy-5-oxohexanoate + Acetyl-CoA <=> 3-Hydroxy-5-oxohexanoyl-CoA + Acetate (R07832, EC 2.8.3.8). Catalysed by acetate CoA/acetoacetate CoA-transferase alpha subunit: atoD (BN1229_v1_3823); acetate CoA/acetoacetate CoA-transferase beta subunit: atoA (BN1229_v1_3824).
Benzonitrile <=> Benzoate. Benzonitrile + 2 H2O <=> Benzoate + Ammonia (R05591, EC 3.5.5.1). Catalysed by nitrilase: BN1229_v1_1636, BN1229_v1_1717.
Trinitrotoluene <=> 4-Hydroxylamino-2,6-dinitrotoluene. Trinitrotoluene + 2 NADPH + 2 H+ <=> 4-Hydroxylamino-2,6-dinitrotoluene + 2 NADP+ + H2O (R08014, EC 1.-.-.-). Catalysed by N-ethylmaleimide reductase: nemA (BN1229_v1_0188).
Trinitrotoluene <=> 4-Hydroxylamino-2,6-dinitrotoluene. Trinitrotoluene + 2 NADH + 2 H+ <=> 4-Hydroxylamino-2,6-dinitrotoluene + 2 NAD+ + H2O (R08017, EC 1.-.-.-). Catalysed by N-ethylmaleimide reductase: nemA.
Trinitrotoluene <=> 2-Hydroxylamino-4,6-dinitrotoluene. Trinitrotoluene + 2 NADH + 2 H+ <=> 2-Hydroxylamino-4,6-dinitrotoluene + 2 NAD+ + H2O (R08042, EC 1.-.-.-). Catalysed by N-ethylmaleimide reductase: nemA.
Nerol <=> cis-Citral. Nerol + NADP+ <=> cis-Citral + NADPH + H+ (R08083, EC 1.1.1.183). Catalysed by alcohol/geraniol dehydrogenase (NADP+): yjgB.
Links (R)-(+)-Citronellal and Citronellate. (R)-(+)-Citronellal + NAD+ + H2O <=> Citronellate + NADH + H+ (R08087, EC 1.2.1.-). Catalysed by citronellol/citronellal dehydrogenase: BN1229_v1_0109.
Links (S)-(-)-Citronellal and Citronellate. (S)-(-)-Citronellal + NAD+ + H2O <=> Citronellate + NADH + H+ (R08096, EC 1.2.1.-). Catalysed by citronellol/citronellal dehydrogenase: BN1229_v1_0109.
Ethanol <=> Acetaldehyde. Ethanol + 2 Ferricytochrome cL <=> Acetaldehyde + 2 Ferrocytochrome cL + 2 H+ (R09127, EC 1.1.2.7). Catalysed by methanol dehydrogenase (cytochrome c) subunit 1: mxaF; methanol dehydrogenase (cytochrome c) subunit 2: mxaI.
Methanesulfonic acid <=> Sulfite. Methanesulfonic acid + NADH + H+ + Oxygen <=> Formaldehyde + NAD+ + Sulfite + H2O (R09513, EC 1.14.13.111). Catalysed by toluene monooxygenase system ferredoxin subunit: msmC; toluene monooxygenase electron transfer component: msmD; methanesulfonate monooxygenase subunit alpha: msmA (BN1229_v1_3549); methanesulfonate monooxygenase subunit beta: msmB (BN1229_v1_3548).
Links beta-Citronellol and (R)-(+)-Citronellal. beta-Citronellol + NAD+ <=> (R)-(+)-Citronellal + NADH + H+ (R10125, EC 1.1.1.-). Catalysed by citronellol/citronellal dehydrogenase: BN1229_v1_0109.
Links (-)-Citronellol and (S)-(-)-Citronellal. (-)-Citronellol + NAD+ <=> (S)-(-)-Citronellal + NADH + H+ (R10126, EC 1.1.1.-). Catalysed by citronellol/citronellal dehydrogenase: BN1229_v1_0109.
Oxamate <=> Ammonia + Oxalate. Oxamate + H2O <=> Oxalate + Ammonia (R11617, EC 3.5.1.126). Catalysed by oxamate amidohydrolase: BN1229_v1_2992.

[Other genes on the map]
fdxB (BN1229_v1_2936): 2Fe-2S ferredoxin [K04755]
mxaJ (BN1229_v1_2516): Protein MxaJ [K16254]
mxaG (BN1229_v1_2517): Cytochrome c-L [K16255]
mxaA (BN1229_v1_2521): MxaA protein [K16256]
BN1229_v1_2522: von Willebrand factor A [K16257]
BN1229_v1_2523: conserved protein of unknown function [K16258]
BN1229_v1_2524: conserved protein of unknown function [K16259]
BN1229_v1_2525: putative MxaD protein [K16260]

The pathway described above: Microbial metabolism in diverse environments - Candidatus Filomicrobium marinum W
KEGG pathway fil01120

[Modules complete in this genome]
Pentose phosphate pathway, non-oxidative phase, fructose-6P => ribose-5P (M00007)
Assimilatory sulfate reduction, sulfate => H2S (M00176)
Assimilatory nitrate reduction, nitrate => ammonia (M00531)
Sulfur oxidation, SOX system, thiosulfate => sulfate (M00595)
Phosphate acetyltransferase-acetate kinase pathway, acetyl-CoA => acetate (M00579)
CAM (Crassulacean acid metabolism), dark (M00168)
CAM (Crassulacean acid metabolism), light (M00169)
Sulfide oxidation, sulfide => sulfur (M00985)

[Related pathways]
Glycolysis / Gluconeogenesis; Citrate cycle (TCA cycle); Pentose phosphate pathway; Fructose and mannose metabolism; Ascorbate and aldarate metabolism; Purine metabolism; Glycine, serine and threonine metabolism; Lysine biosynthesis; Lysine degradation; Tyrosine metabolism; Phenylalanine metabolism; Chlorocyclohexane and chlorobenzene degradation; Benzoate degradation; Inositol phosphate metabolism; Pyruvate metabolism; Xylene degradation; Toluene degradation; Chloroalkane and chloroalkene degradation; Naphthalene degradation; Aminobenzoate degradation; Glyoxylate and dicarboxylate metabolism; Nitrotoluene degradation; Styrene degradation; Methane metabolism; Carbon fixation by Calvin cycle; Other carbon fixation pathways; Vitamin B6 metabolism; Nicotinate and nicotinamide metabolism; Pinene, camphor and geraniol degradation; Nitrogen metabolism; Sulfur metabolism; Caprolactam degradation
